One subsystem of 2702.101 (emmamglass/Gardnerella_Pangenome), a genome-scale metabolic model of Gardnerella vaginalis: 6 reactions and 13 genes.
The model file names no subsystems; reactions are grouped by the subsystem or pathway that their identifiers have in BiGG, VMH, KEGG or MetaCyc, so a group may be only a fragment of its pathway.
Identifiers like gvg:HMPREF0421_20118 are KEGG genes, often of other species, which seem to stand in for this genome's matching genes.

1. Hydrogen selenide:NADP+ oxidoreductase, EC 1.8.1.-, 1.8.1.9
   3 NADPH + Selenite + 4 H+ <=> 3 NADP + Selenide + 3 H2O  (cytosol)
   Genes: gvg:HMPREF0421_20118 or tmar:MARIT_0467 or mcb:Mycch_2458

2. CHLREDRAFT_179884 aminotransferase-like protein [SP:A8JGE3_CHLRE], EC 4.4.1.16
   Selenocysteine + AH2 <=> L-Alanine + Selenide + A  (cytosol)
   Genes: cuj:CUL131002_1183c or gva:HMPREF0424_0386 or rvi:RVIR1_05940

3. methaneselenol:NADP+ oxidoreductase, EC 1.8.1.9
   Methylselenic acid + 2 NADPH + 3 H+ <=> Methaneselenol + 2 H2O + 2 NADP  (cytosol)
   Genes: gvg:HMPREF0421_20118 or tmar:MARIT_0467 or mcb:Mycch_2458

4. ATP:selenate adenylyltransferase, EC 2.7.7.4
   Selenate + ATP <=> PPi + Adenylylselenate  (cytosol)
   Genes: abq:ABAZ39_06030 or bgz:XH91_06245 or rpd:RPD_1153 or pmob:HG718_01310 or gak:X907_0578

5. 5-methyltetrahydropteroyltri-L-glutamate:L-selenohomocysteine Se-methyltransferase, EC 2.1.1.13, 2.1.1.14
   5-Methyltetrahydropteroyltri-L-glutamate + Selenohomocysteine <=> Tetrahydropteroyltri-L-glutamate + Selenomethionine  (cytosol)
   Genes: daa:AKL17_2636

6. Selenomethionine:tRNAMet ligase (AMP-forming), EC 6.1.1.10
   ATP + 2 H+ + Selenomethionine + tRNA(Met) <=> Selenomethionyl-tRNA(Met) + PPi + AMP  (cytosol)
   Genes: gvg:HMPREF0421_20283

Genes: gvg:HMPREF0421_20118, tmar:MARIT_0467, mcb:Mycch_2458, abq:ABAZ39_06030, bgz:XH91_06245, rpd:RPD_1153, pmob:HG718_01310, gak:X907_0578, daa:AKL17_2636, cuj:CUL131002_1183c, gva:HMPREF0424_0386, rvi:RVIR1_05940, gvg:HMPREF0421_20283

Subsystem: Selenocompound metabolism